Sulfur metabolism in Streptomyces coelicolor A3(2)
Subsystem of modelS (sulheim/iKS1317), a genome-scale metabolic model of Streptomyces coelicolor A3(2). It holds 3 reactions and 4 genes.
The model file names no subsystems; reactions are grouped by the subsystem or pathway that their identifiers have in BiGG, VMH, KEGG or MetaCyc, so a group may be only a fragment of its pathway.

reaction | equation | compartment | EC | gene rule | PMID
1L-myo-inositol 2-Acetamido-2-deoxy-D-glucopyranoside deacetylase | H2O + 1-O-[2-(Acetylamino)-2-deoxy-alpha-D-glucopyranosyl]-D-myo-Inositol => Acetate + 1-O-(2-Amino-2-deoxy-alpha-D-glucopyranosyl)-1D-myo-inositol | cytoplasm | - | SC9E12.11 or 2SCK31.27 | -
mycothiol synthase | Acetyl-CoA + 1-O-[2-(L-Cysteinamido)-2-deoxy-alpha-D-glucopyranosyl]-1D-myo-inositol => Coenzyme A + mycothiol (reduced) | cytoplasm | - | SCD84.18c | -
sulfite reductase (NADPH2) | 5 H+ + 3 Nicotinamide adenine dinucleotide phosphate - reduced + Sulfite => 3 H2O + Hydrogen sulfide + 3 Nicotinamide adenine dinucleotide phosphate | cytoplasm | 1.8.1.2 | SCBAC1A6.26c | -